A KEGG organism pathway
Organism: Heterocephalus glaber (naked mole-rat) (Eukaryotes > Animals > Mammals > Rodents)
Derived from the reference map by orthology, which does not show that the pathway is active here.

Reaction sequence 1
1. ADP => dADP. dADP + Thioredoxin disulfide + H2O <=> Thioredoxin + ADP (R02017, EC 1.17.4.1). Catalysed by ribonucleoside-diphosphate reductase subunit M1: Rrm1 (101708047); ribonucleoside-diphosphate reductase subunit M2: Rrm2 (101700655), Rrm2b (101718446).
2. dADP <=> dATP. ATP + dADP <=> ADP + dATP (R01137, EC 2.7.4.6). Catalysed by nucleoside-diphosphate kinase: Nme6 (101696650), Nme4 (101699234), Nme7 (101717407), Nme3 (101723023), Nme1 (101723532), Nme2 (106007568); adenylate/nucleoside-diphosphate kinase: Ak9 (101713299).
3. New starting compound: GDP => dGDP. dGDP + Thioredoxin disulfide + H2O <=> GDP + Thioredoxin (R02019, EC 1.17.4.1). Catalysed by ribonucleoside-diphosphate reductase subunit M1: Rrm1; ribonucleoside-diphosphate reductase subunit M2: Rrm2, Rrm2b.
4. dGDP <=> dGTP. ATP + dGDP <=> ADP + dGTP (R01857, EC 2.7.4.6). Catalysed by nucleoside-diphosphate kinase: Nme6, Nme4, Nme7, Nme3, Nme1, Nme2; adenylate/nucleoside-diphosphate kinase: Ak9.
5. New starting compound: CDP => dCDP. dCDP + Thioredoxin disulfide + H2O <=> Thioredoxin + CDP (R02024, EC 1.17.4.1). Catalysed by ribonucleoside-diphosphate reductase subunit M1: Rrm1; ribonucleoside-diphosphate reductase subunit M2: Rrm2, Rrm2b.
6. dCDP <=> dCTP. ATP + dCDP <=> ADP + dCTP (R02326, EC 2.7.4.6). Catalysed by nucleoside-diphosphate kinase: Nme6, Nme4, Nme7, Nme3, Nme1, Nme2; adenylate/nucleoside-diphosphate kinase: Ak9.
7. New starting compound: UDP <=> dUDP. dUDP + Thioredoxin disulfide + H2O <=> Thioredoxin + UDP (R02018, EC 1.17.4.1). Catalysed by ribonucleoside-diphosphate reductase subunit M1: Rrm1; ribonucleoside-diphosphate reductase subunit M2: Rrm2, Rrm2b.
8. dUDP <=> dUTP. ATP + dUDP <=> ADP + dUTP (R02331, EC 2.7.4.6). Catalysed by nucleoside-diphosphate kinase: Nme6, Nme4, Nme7, Nme3, Nme1, Nme2; adenylate/nucleoside-diphosphate kinase: Ak9.

Reaction sequence 2
1. AMP => IMP. AMP + H2O <=> IMP + Ammonia (R00181, EC 3.5.4.6). Catalysed by AMP deaminase: Ampd2 (101704709), Ampd3 (101706263), Ampd1 (101718930).
2. IMP => Inosine. IMP + H2O <=> Inosine + Orthophosphate (R01126, EC 3.1.3.5). Catalysed by 5'-nucleotidase: Nt5c2 (101701244), Nt5m (101708532), Nt5c (101710390), Nt5c1a (101714870), Nt5c1b (101719663), Nt5dc4 (101724629); 5'-nucleotidase: Nt5e (101707419).
3. From the substrate of step 1: AMP => Adenosine. AMP + H2O <=> Adenosine + Orthophosphate (R00183, EC 3.1.3.5). Catalysed by 5'-nucleotidase: Nt5c2, Nt5m, Nt5c, Nt5c1a, Nt5c1b, Nt5dc4; 5'-nucleotidase: Nt5e.
4. Adenosine => Inosine. Adenosine + H2O <=> Inosine + Ammonia (R01560, EC 3.5.4.4). Catalysed by adenosine deaminase: Ada (101707051); purine-nucleoside/S-methyl-5'-thioadenosine phosphorylase / adenosine deaminase: Lacc1 (101722043); adenosine deaminase CECR1: Ada2 (101704143).
5. Inosine <=> Hypoxanthine. Inosine + Orthophosphate <=> Hypoxanthine + alpha-D-Ribose 1-phosphate (R01863, EC 2.4.2.1). Catalysed by purine-nucleoside phosphorylase: Pnp (101708512); purine-nucleoside/S-methyl-5'-thioadenosine phosphorylase / adenosine deaminase: Lacc1.
6. Hypoxanthine => Xanthine. Hypoxanthine + NAD+ + H2O <=> Xanthine + NADH + H+ (R01768, EC 1.17.1.4). Catalysed by xanthine dehydrogenase/oxidase: Xdh (101708017). Alternatively: Hypoxanthine + Oxygen + H2O <=> Xanthine + Hydrogen peroxide (R01769, EC 1.17.3.2). Catalysed by xanthine dehydrogenase/oxidase: Xdh.
7. Xanthine => Urate. Xanthine + NAD+ + H2O <=> Urate + NADH + H+ (R02103, EC 1.17.1.4). Catalysed by xanthine dehydrogenase/oxidase: Xdh. Alternatively: Xanthine + H2O + Oxygen <=> Urate + Hydrogen peroxide (R02107, EC 1.17.3.2). Catalysed by xanthine dehydrogenase/oxidase: Xdh.

Reaction sequence 3
1. UDP <=> dUDP. Reaction R02018 (Rrm1, Rrm2, Rrm2b), as in step 7 of reaction sequence 1.
2. dUDP <=> dUTP. Reaction R02331 (Nme6, Nme4, Nme7, Nme3, Nme1, Nme2, Ak9), as in step 8 of reaction sequence 1.
3. dUTP => dUMP. dUTP + H2O <=> dUMP + Diphosphate (R02100, EC 3.6.1.23). Catalysed by dUTP diphosphatase: Dut (101718828).
4. dUMP => dTMP. dUMP + 5,10-Methylenetetrahydrofolate <=> Dihydrofolate + dTMP (R02101, EC 2.1.1.45). Catalysed by thymidylate synthase: Tyms (101721263).
5. dTMP => dTDP. ATP + dTMP <=> ADP + dTDP (R02094, EC 2.7.4.9). Catalysed by dTMP kinase: Dtymk (101720182).
6. dTDP <=> dTTP. ATP + dTDP <=> ADP + dTTP (R02093, EC 2.7.4.6). Catalysed by nucleoside-diphosphate kinase: Nme6, Nme4, Nme7, Nme3, Nme1, Nme2; adenylate/nucleoside-diphosphate kinase: Ak9.

Reaction sequence 4
1. IMP => N6-(1,2-Dicarboxyethyl)-AMP. GTP + IMP + L-Aspartate <=> GDP + Orthophosphate + N6-(1,2-Dicarboxyethyl)-AMP (R01135, EC 6.3.4.4). Catalysed by adenylosuccinate synthase: Adss2 (101697507), Adss1 (101702121).
2. N6-(1,2-Dicarboxyethyl)-AMP => AMP. N6-(1,2-Dicarboxyethyl)-AMP <=> Fumarate + AMP (R01083, EC 4.3.2.2). Catalysed by adenylosuccinate lyase: Adsl (101719217).
3. AMP <=> ADP. ATP + AMP <=> 2 ADP (R00127, EC 2.7.4.3). Catalysed by adenylate kinase: Ak2 (101697619), Ak8 (101704809), Ak5 (101706938), Ak4 (101709339), Ak7 (101715028), Ak1 (101718797); adenylate kinase: 101698558, 101702543, 101702578, Ak6 (102288482), 106007688, 106010804; adenylate/nucleoside-diphosphate kinase: Ak9. Alternatively: Nucleoside triphosphate + AMP <=> NDP + ADP (R00333, EC 2.7.4.10). Catalysed by nucleoside-triphosphate--adenylate kinase: Ak3 (101716319).
4. ADP <=> ATP. ATP + NDP <=> ADP + Nucleoside triphosphate (R00331, EC 2.7.4.6). Catalysed by nucleoside-diphosphate kinase: Nme6, Nme4, Nme7, Nme3, Nme1, Nme2; adenylate/nucleoside-diphosphate kinase: Ak9.

Reaction sequence 5
1. IMP => Xanthosine 5'-phosphate. IMP + NAD+ + H2O <=> Xanthosine 5'-phosphate + NADH + H+ (R01130, EC 1.1.1.205). Catalysed by IMP dehydrogenase: Impdh2 (101701391), 101714526, Impdh1 (101720344).
2. Xanthosine 5'-phosphate => GMP. ATP + Xanthosine 5'-phosphate + Ammonia <=> AMP + Diphosphate + GMP (R01230, EC 6.3.5.2). Catalysed by GMP synthase (glutamine-hydrolysing): Gmps (101719752). Alternatively: ATP + Xanthosine 5'-phosphate + L-Glutamine + H2O <=> AMP + Diphosphate + GMP + L-Glutamate (R01231, EC 6.3.5.2). Catalysed by GMP synthase (glutamine-hydrolysing): Gmps.
3. GMP <=> GDP. ATP + GMP <=> ADP + GDP (R00332, EC 2.7.4.8). Catalysed by guanylate kinase: Guk1 (101718827).
4. GDP <=> GTP. ATP + GDP <=> ADP + GTP (R00330, EC 2.7.4.6). Catalysed by nucleoside-diphosphate kinase: Nme6, Nme4, Nme7, Nme3, Nme1, Nme2; adenylate/nucleoside-diphosphate kinase: Ak9.

Reaction sequence 6
1. UMP <=> UDP. ATP + UMP <=> ADP + UDP (R00158, EC 2.7.4.14). Catalysed by UMP-CMP kinase: Cmpk1 (101703729); UMP-CMP kinase 2, mitochondrial: Cmpk2 (101712024).
2. UDP <=> UTP. ATP + UDP <=> ADP + UTP (R00156, EC 2.7.4.6). Catalysed by nucleoside-diphosphate kinase: Nme6, Nme4, Nme7, Nme3, Nme1, Nme2; adenylate/nucleoside-diphosphate kinase: Ak9.
3. UTP => CTP. ATP + UTP + Ammonia <=> ADP + Orthophosphate + CTP (R00571, EC 6.3.4.2). Catalysed by CTP synthase: Ctps2 (101704664), Ctps1 (101715236). Alternatively: ATP + UTP + L-Glutamine + H2O <=> ADP + Orthophosphate + CTP + L-Glutamate (R00573, EC 6.3.4.2). Catalysed by CTP synthase: Ctps2, Ctps1.
4. CTP <=> CDP. ATP + CDP <=> ADP + CTP (R00570, EC 2.7.4.6). Catalysed by nucleoside-diphosphate kinase: Nme6, Nme4, Nme7, Nme3, Nme1, Nme2; adenylate/nucleoside-diphosphate kinase: Ak9.

Reaction sequence 7
1. GMP => Guanosine. GMP + H2O <=> Guanosine + Orthophosphate (R01227, EC 3.1.3.5). Catalysed by 5'-nucleotidase: Nt5c2, Nt5m, Nt5c, Nt5c1a, Nt5c1b, Nt5dc4; 5'-nucleotidase: Nt5e.
2. Guanosine <=> Guanine. Guanosine + Orthophosphate <=> Guanine + alpha-D-Ribose 1-phosphate (R02147, EC 2.4.2.1). Catalysed by purine-nucleoside phosphorylase: Pnp; purine-nucleoside/S-methyl-5'-thioadenosine phosphorylase / adenosine deaminase: Lacc1.
3. Guanine => Xanthine. Guanine + H2O <=> Xanthine + Ammonia (R01676, EC 3.5.4.3). Catalysed by guanine deaminase: Gda (101713028).
4. Xanthine => Urate. Reaction R02103 (Xdh), as in step 7 of reaction sequence 2. Alternatively: Reaction R02107 (Xdh), as in step 7 of reaction sequence 2.

Further reactions
* ADP => AMP. ADP + H2O <=> AMP + Orthophosphate (R00122, EC 3.6.1.5). Catalysed by apyrase: Entpd3 (101696417), Entpd8 (101708535), Entpd1 (101715301).
* Adenine <=> AMP. AMP + Diphosphate <=> Adenine + 5-Phospho-alpha-D-ribose 1-diphosphate (R00190, EC 2.4.2.7). Catalysed by adenine phosphoribosyltransferase: Aprt (101713665).
* Hypoxanthine => IMP. IMP + Diphosphate <=> Hypoxanthine + 5-Phospho-alpha-D-ribose 1-diphosphate (R01132, EC 2.4.2.8). Catalysed by hypoxanthine phosphoribosyltransferase: Hprt1 (101714108).
* GDP => GMP. GDP + H2O <=> GMP + Orthophosphate (R00328, EC 3.6.1.5, 3.6.1.6). Catalysed by apyrase: Entpd3, Entpd8, Entpd1; ectonucleoside triphosphate diphosphohydrolase 5/6: Entpd5 (101703881), Entpd6 (101717001); soluble calcium-activated nucleotidase 1: Cant1 (101708374); ectonucleoside triphosphate diphosphohydrolase 4: Entpd4 (101700645).
* GMP => IMP. IMP + Ammonia + NADP+ <=> GMP + NADPH + H+ (R01134, EC 1.7.1.7). Catalysed by GMP reductase: Gmpr2 (101698819), Gmpr (101712019).
* Deoxyguanosine => dGMP. ATP + Deoxyguanosine <=> ADP + dGMP (R01967, EC 2.7.1.113). Catalysed by deoxycitidine/deoxyadenosine/deoxyguanosine kinase: Dck (101722212); deoxyguanosine kinase: Dguok (101709356).
* dGMP => Deoxyguanosine. dGMP + H2O <=> Deoxyguanosine + Orthophosphate (R01968, EC 3.1.3.5, 3.1.3.89). Catalysed by 5'-nucleotidase: Nt5c2, Nt5m, Nt5c, Nt5c1a, Nt5c1b, Nt5dc4; 5'-deoxynucleotidase: Hddc2 (101717485); 5'-nucleotidase: Nt5e.
* Deoxyguanosine <=> Guanine. Deoxyguanosine + Orthophosphate <=> Guanine + 2-Deoxy-D-ribose 1-phosphate (R01969, EC 2.4.2.1). Catalysed by purine-nucleoside phosphorylase: Pnp.
* Guanine => GMP. GMP + Diphosphate <=> Guanine + 5-Phospho-alpha-D-ribose 1-diphosphate (R01229, EC 2.4.2.8). Catalysed by hypoxanthine phosphoribosyltransferase: Hprt1.
* dGMP <=> dGDP. ATP + dGMP <=> ADP + dGDP (R02090, EC 2.7.4.8). Catalysed by guanylate kinase: Guk1.
* CDP => CMP. CDP + H2O <=> CMP + Orthophosphate (R00514, EC 3.6.1.5). Catalysed by apyrase: Entpd3, Entpd8, Entpd1.
* UMP => Uridine. UMP + H2O <=> Uridine + Orthophosphate (R00963, EC 3.1.3.5). Catalysed by 5'-nucleotidase: Nt5c2, Nt5m, Nt5c, Nt5c1a, Nt5c1b, Nt5dc4; 5'-nucleotidase: Nt5e.
* Uridine => UMP. ATP + Uridine <=> ADP + UMP (R00964, EC 2.7.1.48). Catalysed by uridine kinase: Uckl1 (101701682), Uck2 (101718657), Uck1 (101720074).
* Uridine => UMP. GTP + Uridine <=> GDP + UMP (R00968, EC 2.7.1.48). Catalysed by uridine kinase: Uckl1, Uck2, Uck1.
* Uridine <=> Uracil. Uridine + Orthophosphate <=> Uracil + alpha-D-Ribose 1-phosphate (R01876, EC 2.4.2.3). Catalysed by uridine phosphorylase: Upp1 (101702131), Upp2 (101709997).
* CMP => Cytidine. CMP + H2O <=> Cytidine + Orthophosphate (R00511, EC 3.1.3.5, 3.1.3.91). Catalysed by 5'-nucleotidase: Nt5c2, Nt5m, Nt5c, Nt5c1a, Nt5c1b, Nt5dc4; 5'-nucleotidase: Nt5e; 7-methylguanosine nucleotidase: Nt5c3a (101716631), Nt5c3b (101725218).
* Cytidine => CMP. ATP + Cytidine <=> ADP + CMP (R00513, EC 2.7.1.48). Catalysed by uridine kinase: Uckl1, Uck2, Uck1.
* CMP <=> CDP. ATP + CMP <=> ADP + CDP (R00512, EC 2.7.4.14). Catalysed by UMP-CMP kinase: Cmpk1; UMP-CMP kinase 2, mitochondrial: Cmpk2.
* Cytidine => CMP. GTP + Cytidine <=> GDP + CMP (R00517, EC 2.7.1.48). Catalysed by uridine kinase: Uckl1, Uck2, Uck1.
* Cytidine => Uridine. Cytidine + H2O <=> Uridine + Ammonia (R01878, EC 3.5.4.5). Catalysed by cytidine deaminase: Cda (101715225).
* dCMP => dUMP. dCMP + H2O <=> dUMP + Ammonia (R01663, EC 3.5.4.12). Catalysed by dCMP deaminase: Dctd (101725426).
* dUMP => dUDP. ATP + dUMP <=> ADP + dUDP (R02098, EC 2.7.4.9). Catalysed by dTMP kinase: Dtymk.
* dUMP => Deoxyuridine. dUMP + H2O <=> Deoxyuridine + Orthophosphate (R02102, EC 3.1.3.5, 3.1.3.89). Catalysed by 5'-nucleotidase: Nt5c2, Nt5m, Nt5c, Nt5c1a, Nt5c1b, Nt5dc4; 5'-deoxynucleotidase: Hddc2; 5'-nucleotidase: Nt5e.
* Deoxyuridine => dUMP. ATP + Deoxyuridine <=> ADP + dUMP (R02099, EC 2.7.1.21). Catalysed by thymidine kinase: Tk1 (101702833), Tk2 (101704299).
* dCMP => Deoxycytidine. dCMP + H2O <=> Deoxycytidine + Orthophosphate (R01664, EC 3.1.3.5, 3.1.3.89). Catalysed by 5'-nucleotidase: Nt5c2, Nt5m, Nt5c, Nt5c1a, Nt5c1b, Nt5dc4; 5'-deoxynucleotidase: Hddc2; 5'-nucleotidase: Nt5e.
* Deoxycytidine => dCMP. ATP + Deoxycytidine <=> ADP + dCMP (R01666, EC 2.7.1.74). Catalysed by deoxycitidine/deoxyadenosine/deoxyguanosine kinase: Dck.
* dCMP <=> dCDP. ATP + dCMP <=> ADP + dCDP (R01665, EC 2.7.4.14). Catalysed by UMP-CMP kinase: Cmpk1; UMP-CMP kinase 2, mitochondrial: Cmpk2.
* Deoxycytidine => Deoxyuridine. Deoxycytidine + H2O <=> Deoxyuridine + Ammonia (R02485, EC 3.5.4.5). Catalysed by cytidine deaminase: Cda.
* dTMP => Thymidine. dTMP + H2O <=> Thymidine + Orthophosphate (R01569, EC 3.1.3.5, 3.1.3.89). Catalysed by 5'-nucleotidase: Nt5c2, Nt5m, Nt5c, Nt5c1a, Nt5c1b, Nt5dc4; 5'-deoxynucleotidase: Hddc2; 5'-nucleotidase: Nt5e.
* Thymidine => dTMP. ATP + Thymidine <=> ADP + dTMP (R01567, EC 2.7.1.21). Catalysed by thymidine kinase: Tk1, Tk2.
* Thymidine <=> Thymine. Thymidine + Orthophosphate <=> Thymine + 2-Deoxy-D-ribose 1-phosphate (R01570, EC 2.4.2.4). Catalysed by thymidine phosphorylase: Tymp (101726492).
* dTDP => dTMP. dTDP + H2O <=> dTMP + Orthophosphate (R02092, EC 3.6.1.5). Catalysed by apyrase: Entpd3, Entpd8, Entpd1.
* dTTP => dTDP. dTTP + H2O <=> dTDP + Orthophosphate (R02095, EC 3.6.1.5). Catalysed by apyrase: Entpd3, Entpd8, Entpd1.
* dTTP => dTMP. dTTP + H2O <=> dTMP + Diphosphate (R11323, EC 3.6.1.9, 3.6.1.-). Catalysed by ectonucleotide pyrophosphatase/phosphodiesterase family member 1/3: Enpp3 (101705137), Enpp1 (101706464); putative bifunctional nucleoside triphosphate pyrophosphatase / methyltransferase: Asmtl (101704436).
* Adenosine <=> AMP. ATP + Adenosine <=> ADP + AMP (R00185, EC 2.7.1.20). Catalysed by adenosine kinase: Adk (101719125).
* Adenosine <=> Adenine. Adenosine + Orthophosphate <=> Adenine + alpha-D-Ribose 1-phosphate (R01561, EC 2.4.2.1). Catalysed by purine-nucleoside phosphorylase: Pnp; purine-nucleoside/S-methyl-5'-thioadenosine phosphorylase / adenosine deaminase: Lacc1.
* Xanthine => Xanthosine 5'-phosphate. Xanthosine 5'-phosphate + Diphosphate <=> Xanthine + 5-Phospho-alpha-D-ribose 1-diphosphate (R02142, EC 2.4.2.8). Catalysed by hypoxanthine phosphoribosyltransferase: Hprt1.
* Xanthosine 5'-phosphate => Xanthosine. Xanthosine 5'-phosphate + H2O <=> Xanthosine + Orthophosphate (R02719, EC 3.1.3.5). Catalysed by 5'-nucleotidase: Nt5c2, Nt5m, Nt5c, Nt5c1a, Nt5c1b, Nt5dc4; 5'-nucleotidase: Nt5e.
* Xanthosine <=> Xanthine. Xanthosine + Orthophosphate <=> Xanthine + alpha-D-Ribose 1-phosphate (R02297, EC 2.4.2.1). Catalysed by purine-nucleoside phosphorylase: Pnp.
* ATP => ADP. ATP + H2O <=> ADP + Orthophosphate (R00086, EC 3.6.1.15, 3.6.1.5, 3.6.1.-). Catalysed by adenosinetriphosphatase: Entpd2 (101726023); apyrase: Entpd3, Entpd8, Entpd1; nucleoside-triphosphatase: Ntpcr (101704716).
* ATP => AMP. ATP + H2O <=> AMP + Diphosphate (R00087, EC 3.6.1.9). Catalysed by ectonucleotide pyrophosphatase/phosphodiesterase family member 1/3: Enpp3, Enpp1.
* GTP => GDP. GTP + H2O <=> GDP + Orthophosphate (R00335, EC 3.6.1.5). Catalysed by apyrase: Entpd3, Entpd8, Entpd1.
* GTP => GMP. GTP + H2O <=> GMP + Diphosphate (R00426, EC 3.6.1.9). Catalysed by ectonucleotide pyrophosphatase/phosphodiesterase family member 1/3: Enpp3, Enpp1.
* UTP => UDP. UTP + H2O <=> UDP + Orthophosphate (R00159, EC 3.6.1.5). Catalysed by apyrase: Entpd3, Entpd8, Entpd1.
* UTP => UMP. UTP + H2O <=> UMP + Diphosphate (R00662, EC 3.6.1.9, 3.6.1.-). Catalysed by ectonucleotide pyrophosphatase/phosphodiesterase family member 1/3: Enpp3, Enpp1; putative bifunctional nucleoside triphosphate pyrophosphatase / methyltransferase: Asmtl.
* CTP => CMP. CTP + H2O <=> CMP + Diphosphate (R00515, EC 3.6.1.9, 3.6.1.-). Catalysed by ectonucleotide pyrophosphatase/phosphodiesterase family member 1/3: Enpp3, Enpp1; putative bifunctional nucleoside triphosphate pyrophosphatase / methyltransferase: Asmtl.
* CTP => CDP. CTP + H2O <=> CDP + Orthophosphate (R00569, EC 3.6.1.5). Catalysed by apyrase: Entpd3, Entpd8, Entpd1.
* XTP => Xanthosine 5'-phosphate. XTP + H2O <=> Xanthosine 5'-phosphate + Diphosphate (R02720, EC 3.6.1.66). Catalysed by XTP/dITP diphosphohydrolase: Itpa (101724609).
* dIDP <=> dITP. ATP + dIDP <=> ADP + dITP (R03530, EC 2.7.4.6). Catalysed by nucleoside-diphosphate kinase: Nme6, Nme4, Nme7, Nme3, Nme1, Nme2; adenylate/nucleoside-diphosphate kinase: Ak9.
* dITP => 2'-Deoxyinosine 5'-phosphate. dITP + H2O <=> 2'-Deoxyinosine 5'-phosphate + Diphosphate (R03531, EC 3.6.1.66). Catalysed by XTP/dITP diphosphohydrolase: Itpa.
* 2'-Deoxyinosine 5'-phosphate => Deoxyinosine. 2'-Deoxyinosine 5'-phosphate + H2O <=> Deoxyinosine + Orthophosphate (R12958, EC 3.1.3.5, 3.1.3.89). Catalysed by 5'-nucleotidase: Nt5c2, Nt5m, Nt5c, Nt5c1a, Nt5c1b, Nt5dc4; 5'-deoxynucleotidase: Hddc2; 5'-nucleotidase: Nt5e.
* Deoxyinosine <=> Hypoxanthine. Deoxyinosine + Orthophosphate <=> Hypoxanthine + 2-Deoxy-D-ribose 1-phosphate (R02748, EC 2.4.2.1). Catalysed by purine-nucleoside phosphorylase: Pnp.
* dIDP => 2'-Deoxyinosine 5'-phosphate. dIDP + H2O <=> 2'-Deoxyinosine 5'-phosphate + Orthophosphate (R10235, EC 3.6.1.64). Catalysed by U8 snoRNA-decapping enzyme: Nudt16 (101709761), 101717221.
* ITP => IDP. ITP + H2O <=> IDP + Orthophosphate (R00719, EC 3.6.1.5). Catalysed by apyrase: Entpd3, Entpd8, Entpd1.
* IDP <=> ITP. ATP + IDP <=> ADP + ITP (R00722, EC 2.7.4.6). Catalysed by nucleoside-diphosphate kinase: Nme6, Nme4, Nme7, Nme3, Nme1, Nme2; adenylate/nucleoside-diphosphate kinase: Ak9.
* IDP => IMP. IDP + H2O <=> IMP + Orthophosphate (R00961, EC 3.6.1.5, 3.6.1.6, 3.6.1.64). Catalysed by apyrase: Entpd3, Entpd8, Entpd1; ectonucleoside triphosphate diphosphohydrolase 5/6: Entpd5, Entpd6; soluble calcium-activated nucleotidase 1: Cant1; ectonucleoside triphosphate diphosphohydrolase 4: Entpd4; U8 snoRNA-decapping enzyme: Nudt16, 101717221.
* dAMP <=> dADP. ATP + dAMP <=> ADP + dADP (R01547, EC 2.7.4.3). Catalysed by adenylate kinase: Ak2, Ak8, Ak5, Ak4, Ak7, Ak1; adenylate kinase: 101698558, 101702543, 101702578, Ak6, 106007688, 106010804; adenylate/nucleoside-diphosphate kinase: Ak9.
* dAMP => Deoxyadenosine. dAMP + H2O <=> Deoxyadenosine + Orthophosphate (R02088, EC 3.1.3.5, 3.1.3.89). Catalysed by 5'-nucleotidase: Nt5c2, Nt5m, Nt5c, Nt5c1a, Nt5c1b, Nt5dc4; 5'-deoxynucleotidase: Hddc2; 5'-nucleotidase: Nt5e.
* Deoxyadenosine => dAMP. ATP + Deoxyadenosine <=> ADP + dAMP (R02089, EC 2.7.1.76). Catalysed by deoxycitidine/deoxyadenosine/deoxyguanosine kinase: Dck.
* Deoxyadenosine => Deoxyinosine. Deoxyadenosine + H2O <=> Deoxyinosine + Ammonia (R02556, EC 3.5.4.4). Catalysed by adenosine deaminase: Ada; adenosine deaminase CECR1: Ada2.
* Deoxyadenosine <=> Adenine. Deoxyadenosine + Orthophosphate <=> Adenine + 2-Deoxy-D-ribose 1-phosphate (R02557, EC 2.4.2.1). Catalysed by purine-nucleoside phosphorylase: Pnp.

This pathway is Nucleotide metabolism - Heterocephalus glaber (naked mole-rat).
KEGG pathway hgl01232
Class: Pathway map

Modules complete in this genome
* Adenine ribonucleotide biosynthesis, IMP => ADP,ATP (M00049)
* Guanine ribonucleotide biosynthesis, IMP => GDP,GTP (M00050)
* Pyrimidine ribonucleotide biosynthesis, UMP => UDP/UTP,CDP/CTP (M00052)
* Deoxyribonucleotide biosynthesis, ADP/GDP/CDP/UDP => dATP/dGTP/dCTP/dUTP (M00053)
* Pyrimidine deoxyribonucleotide biosynthesis, UDP => dTTP (M00938)
* Guanine ribonucleotide degradation, GMP => Urate (M00959)
* Adenine ribonucleotide degradation, AMP => Urate (M00958)
